One subsystem of AGORA2 Acinetobacter calcoaceticus TG19593, a genome-scale metabolic model of Acinetobacter calcoaceticus TG19593, version 2.01: 3 reactions and 2 genes.

1. magnesium-protoporphyrin-IX 13-monomethyl ester,NADPH:oxygen oxidoreductase (hydroxylating)
   H+ + Mg-Protoporphyrin IX 13-monomethyl ester + NADPH + O2 => H2O + 13(1)-Hydroxy-Mg-protoporphyrin IX 13-monomethyl ester + NADP+  (cytosol)
   Genes: WP_017390570.1 or WP_017391599.1
   MetaNetX MNXR83411

2. magnesium-protoporphyrin-IX 13-monomethyl ester,NADPH:oxygen oxidoreductase (hydroxylating)
   H+ + 13(1)-Hydroxy-Mg-protoporphyrin IX 13-monomethyl ester + NADPH + O2 => 2 H2O + NADP+ + 13(1)-Oxo-Mg-protoporphyrin IX 13-monomethyl ester  (cytosol)
   Genes: WP_017391599.1 or WP_017390570.1
   MetaNetX MNXR71165

3. magnesium-protoporphyrin-IX 13-monomethyl ester,NADPH:oxygen oxidoreductase (hydroxylating)
   H+ + NADPH + O2 + 13(1)-Oxo-Mg-protoporphyrin IX 13-monomethyl ester => Divinylprotochlorophyllide + 2 H2O + NADP+  (cytosol)
   Genes: WP_017391599.1 or WP_017390570.1
   MetaNetX MNXR83413

Genes: WP_017390570.1, WP_017391599.1

Subsystem: Porphyrin and chlorophyll metabolism